One subsystem of Model Exported from COBRA Toolbox (emilpaulitz/PCM), a genome-scale metabolic model of an organism or community that the file does not name: 10 reactions and 6 genes.

- Nicotinamide adenine dinucleotide phosphate - reduced + H+, proton + Glutathione disulfide → Nicotinamide adenine dinucleotide phosphate + 2 Glutathione in the chloroplast. glutathione:NADP+ oxidoreductase (EC 1.8.1.7), encoded by ATws_4_3G49880.
- Hydrogen peroxide + 2 Glutathione → 2 H2O, water + Glutathione disulfide in the chloroplast. glutathione:hydrogen-peroxide oxidoreductase, encoded by ATws_4_4G39100. Imported from aragem model, gpr from Uniprot
- 2 H2O, water + Adenosine 5-triphosphate + 5-Oxoproline → Adenosine 5-diphosphate + Orthophosphate + Glutamate + 2 H+, proton in the chloroplast. 5-oxo-L-proline amidohydrolase (ATP-hydrolysing), no gene assigned. Evidence and GPR from Uniprot or BRENDA
- Adenosine 5-triphosphate + Glutamate + Cysteine → Adenosine 5-diphosphate + Orthophosphate + gamma-L-Glutamyl-L-cysteine in the chloroplast. L-glutamate:L-cysteine gamma-ligase (ADP-forming) (EC 6.3.2.2), encoded by ATws_4_4G30320.
- Adenosine 5-triphosphate + Glycine + gamma-L-Glutamyl-L-cysteine → Adenosine 5-diphosphate + Orthophosphate + Glutathione + 2 H+, proton in the chloroplast. gamma-L-glutamyl-L-cysteine:glycine ligase (ADP-forming), encoded by ATws_4_5G33610. Imported from aragem model, gpr from Uniprot
- H2O, water + Glutathione → Glutamate + Cys-Gly in the chloroplast. glutathione gamma-glutamylaminopeptidase, no gene assigned. Evidence and GPR from Uniprot or BRENDA
- H2O, water + Cys-Gly → Glycine + Cysteine in the chloroplast. L-cysteinylglycine dipeptidase, encoded by ATws_4_4G38190. Imported from aragem model, gpr from Uniprot
- H2O, water + Cys-Gly → Glycine + Cysteine in the chloroplast. L-cysteinylglycine dipeptidase, encoded by ATws_4_4G38200. Imported from aragem model, gpr from Uniprot
- Nicotinamide adenine dinucleotide phosphate + Isocitrate → Nicotinamide adenine dinucleotide phosphate - reduced + alpha-Ketoglutarate, 2-Oxoglutarate + CO2, carbon dioxide in the chloroplast. Isocitrate:NADP+ oxidoreductase (decarboxylating) (EC 1.1.1.42), no gene assigned.
- Nicotinamide adenine dinucleotide phosphate - reduced + alpha-Ketoglutarate, 2-Oxoglutarate + CO2, carbon dioxide → Nicotinamide adenine dinucleotide phosphate + Isocitrate in the chloroplast. Isocitrate:NADP+ oxidoreductase (decarboxylating) (reversible) (EC 1.1.1.42), no gene assigned.

Subsystem: Glutathione metabolism